D-Glutamine and D-glutamate metabolism in Oceanobacillus massiliensis str. N'diop
Subsystem of 946235.3 (emmamglass/ProbioticsAndWomensHealth), a genome-scale metabolic model of Oceanobacillus massiliensis str. N'diop. It holds 4 reactions and 5 genes.
The model file names no subsystems; reactions are grouped by the subsystem or pathway that their identifiers have in BiGG, VMH, KEGG or MetaCyc, so a group may be only a fragment of its pathway.
The model names genes by KEGG entries, such as oih:OB2108. These are probably homologs, not this organism's own genes.

reaction | equation | compartment | EC | gene rule | PMID
Glutamate Racemase | L-Glutamate ⇌ D-Glutamate | cytosol | 5.1.1.3 | oih:OB2108 | -
UDP-N-acetylmuramoyl-L-alanine:D-glutamate ligase(ADP-forming) | UDP-N-acetylmuramoyl-L-alanine + D-Glutamate + ATP → UDP-N-acetylmuramoyl-L-alanyl-D-glutamate + ADP + Phosphate + H+ | cytosol | 6.3.2.9 | ocn:CUC15_08730 | -
D-Glutamine amidohydrolase | D-Glutamine + H2O → NH3 + D-Glutamate | cytosol | 3.5.1.2, 3.5.1.35, 3.5.1.38 | oih:OB0870 or hht:F506_08165 | -
UDP-N-acetylmuramate:L-alanine ligase (ADP-forming) | UDP-MurNAc + ATP + L-Alanine → ADP + Phosphate + H+ + UDP-N-acetylmuramoyl-L-alanine | cytosol | 6.3.2.8 | oih:OB2231 | -